1496.6003.PATRIC.KEGGprot.bhi (csbl/cdifficile_diet_interactions): Lipoic acid metabolism
Organism: an organism or community that the file does not name
3 reactions and 4 genes.
The model file names no subsystems; reactions are grouped by the subsystem or pathway that their identifiers have in BiGG, VMH, KEGG or MetaCyc, so a group may be only a fragment of its pathway.
The model names genes by KEGG entries, such as cdf:CD630_00460. These are probably homologs, not this organism's own genes.

1. ATP:lipoate adenylyltransferase (rxn15699_c), EC 2.7.7.63
   ATP + (R)-Lipoic acid → PPi + Lipoyl-AMP  (cytosol)
   Genes: cdf:CD630_00460 or cdf:CD630_16540 or cdf:CD630_07330

2. rxn07585 (rxn07585_c), EC 2.7.7.63
   Lipoyl-AMP + Apoprotein ⇌ Protein N6-(lipoyl)lysine + AMP + 2 H+  (cytosol)
   Genes: cdf:CD630_00460 or cdf:CD630_16540 or cdf:CD630_07330

3. octanoyl-[acp]:protein N6-octanoyltransferase (rxn07580_c), EC 2.3.1.181
   Apoprotein + Octanoyl-ACP ⇌ Protein N6-(octanoyl)lysine + H+ + ACP  (cytosol)
   Genes: bdo:EL88_08185